Propanoate metabolism - Flavobacterium psychrophilum V4-24
KEGG pathway fpw00640
Organism: Flavobacterium psychrophilum V4-24 (Prokaryotes > Bacteria > Bacteroidota > Flavobacterium)
Derived from the reference map by orthology, which does not show that the pathway is active here.
Only part of this genome's gene assignments is listed here.
Class: Metabolism > Carbohydrate metabolism

Propanoyl-CoA metabolism, propanoyl-CoA => succinyl-CoA (module M00741, partly present)
1) Propanoyl-CoA => (S)-Methylmalonyl-CoA. Reaction R01859.
2) (S)-Methylmalonyl-CoA <=> (R)-Methylmalonyl-CoA. (R)-Methylmalonyl-CoA <=> (S)-Methylmalonyl-CoA (R02765, EC 5.1.99.1). Catalysed by methylmalonyl-CoA/ethylmalonyl-CoA epimerase: IA04_01075.
3) (R)-Methylmalonyl-CoA <=> Succinyl-CoA (R00833, EC 5.4.99.2). Catalysed by methylmalonyl-CoA mutase: IA04_05230, IA04_05240.

Further reactions
- Propanoyl-CoA <=> Propionyladenylate. Propionyladenylate + CoA <=> AMP + Propanoyl-CoA (R00926, EC 6.2.1.1). Catalysed by acetyl-CoA synthetase: IA04_04335.
- Propionyladenylate <=> Propanoate. ATP + Propanoate <=> Diphosphate + Propionyladenylate (R01354, EC 6.2.1.1). Catalysed by acetyl-CoA synthetase: IA04_04335.
- Thiamin diphosphate + 2-Oxobutanoate => 2-(alpha-Hydroxypropyl)thiamine diphosphate. 2-Oxobutanoate + Thiamin diphosphate <=> 2-(alpha-Hydroxypropyl)thiamine diphosphate + CO2 (R10996, EC 1.2.4.4). Catalysed by 2-oxoisovalerate dehydrogenase E1 component: IA04_04765.
- 2-(alpha-Hydroxypropyl)thiamine diphosphate + Enzyme N6-(lipoyl)lysine <=> Enzyme N6-(S-propyldihydrolipoyl)lysine + Thiamin diphosphate (R10997, EC 1.2.4.4). Catalysed by 2-oxoisovalerate dehydrogenase E1 component: IA04_04765.
- Enzyme N6-(dihydrolipoyl)lysine => Enzyme N6-(lipoyl)lysine. Enzyme N6-(dihydrolipoyl)lysine + NAD+ <=> Enzyme N6-(lipoyl)lysine + NADH + H+ (R07618, EC 1.8.1.4). Catalysed by dihydrolipoyl dehydrogenase: IA04_03450, IA04_08350.
- Acetyl-CoA => Malonyl-CoA. ATP + Acetyl-CoA + HCO3- <=> ADP + Orthophosphate + Malonyl-CoA (R00742, EC 6.4.1.2). Catalysed by acetyl-CoA carboxylase, biotin carboxylase subunit: IA04_11675; acetyl-CoA carboxylase carboxyl transferase subunit alpha: IA04_02985; acetyl-CoA carboxylase carboxyl transferase subunit beta: IA04_01495.
- Succinate <=> Succinyl-CoA. ATP + Succinate + CoA <=> ADP + Orthophosphate + Succinyl-CoA (R00405, EC 6.2.1.5). Catalysed by succinyl-CoA synthetase alpha subunit: IA04_04480; succinyl-CoA synthetase beta subunit: sucC (IA04_04165).
- Methylglyoxal => Hydroxyacetone. Methylglyoxal + NADPH + H+ <=> Hydroxyacetone + NADP+ (R02528, EC 1.1.1.-). Catalysed by NADP-dependent alcohol dehydrogenase: IA04_00645.
